Drug metabolism in Escherichia coli P0299917 5
Subsystem of AGORA2 Escherichia coli P0299917 5, a genome-scale metabolic model of Escherichia coli P0299917 5, version 2.01. It holds 184 reactions and 4 genes.

reaction | equation | compartment | EC | gene rule | PMID
1HIBUP_S_GLCAASE: 1-hydroxy S-ibuprofen beta-glucuronidase | 1-hydroxy S-ibuprofen-glucuronide + H2O → 1-hydroxy S-ibuprofen + D-glucuronate + H+ | cytosol | - | 1116051.3.1873_56.peg | -
1HMDGLUC_GLCAASE: 1-OH-midazolam-glucuronide beta-glucuronidase | 1-OH-midazolam-glucuronide + H2O → 1-OH-midazolam + D-glucuronate | cytosol | - | 1116051.3.1873_56.peg | -
2HATVACIDGLUC_GLCAASE: 2-hydroxy-atorvastatin-acyl-glucuronide beta-glucuronidase | 2-hydroxy-atorvastatin-acyl-glucuronide + H2O → 2-hydroxy-atorvastatin-acid / ortho-hydroxy-atorvastatin acid + D-glucuronate + H+ | cytosol | - | 1116051.3.1873_56.peg | -
2HATVLACGLUC_GLCAASE: 2-hydroxy-atorvastatin-lactone-glucuronide beta-glucuronidase | 2-hydroxy-atorvastatin-lactone-glucuronide + H2O → 2-hydroxy-atorvastatin-lactone / ortho-hydroxy-atorvastatin lactone + D-glucuronate | cytosol | - | 1116051.3.1873_56.peg | -
2HIBUP_S_GLCAASE: 2-hydroxy-S-ibuprofen beta-glucuronidase | 2-hydroxy S-ibuprofen-glucuronide + H2O → 2-hydroxy-S-ibuprofen + D-glucuronate + H+ | cytosol | - | 1116051.3.1873_56.peg | -
2OH_CBZ_GLC_GLCAASE: 2-Hydroxy Carbamazepine Glucuronide beta-glucuronidase | 2-Hydroxy Carbamazepine Glucuronide + H2O → 2-Hydroxycarbamazepine + D-glucuronate | cytosol | - | 1116051.3.1873_56.peg | -
2OH_MTZ_GLC_GLCAASE: 2-Hydroxymetronidazole Glucuronide beta-glucuronidase | 2-Hydroxymetronidazole Glucuronide + H2O → 2-Hydroxymetronidazole + D-glucuronate | cytosol | - | 1116051.3.1873_56.peg | -
3HIBUP_S_GLCAASE: 3-hydroxy S-ibuprofen beta-glucuronidase | 3-hydroxy S-ibuprofen-glucuronide + H2O → 3-hydroxy S-ibuprofen + D-glucuronate + H+ | cytosol | - | 1116051.3.1873_56.peg | -
3OH_CBZ_GLC_GLCAASE: 3-Hydroxy Carbamazepine Glucuronide beta-glucuronidase | 3-Hydroxy Carbamazepine Glucuronide + H2O → 3-Hydroxycarbamazepine + D-glucuronate | cytosol | - | 1116051.3.1873_56.peg | -
3OH_DLOR_GLC_GLCAASE: 3-Hydroxydesloratadine Glucuronide beta-glucuronidase | 3-Hydroxydesloratadine Glucuronide + H2O → 3-Hydroxydesloratadine + D-glucuronate | cytosol | - | 1116051.3.1873_56.peg | -
3OH_MDEA_GLC_GLCAASE: 3-Hydroxy N-Desethylamiodarone Glucuronide (3-Hydroxy_MDEA_Glc) (M15) beta-glucuronidase | 3-Hydroxy N-Desethylamiodarone Glucuronide (3-Hydroxy_MDEA_Glc) (M15) + H2O → 3-Hydroxy N-Desethylamiodarone (3-Hydroxy_MDEA) (M8) + D-glucuronate | cytosol | - | 1116051.3.1873_56.peg | -
3OH_MXN_GLC_GLCAASE: 3-Hydroxymorphinan O-Glucuronide beta-glucuronidase | 3-Hydroxymorphinan O-Glucuronide + H2O → 3-Hydroxymorphinan + D-glucuronate | cytosol | - | 1116051.3.1873_56.peg | -
4DH_TPNO_1GLC_GLCAASE: 4-Dehydroxytempol 1-O-Glucuronide beta-glucuronidase | 4-Dehydroxytempol 1-O-Glucuronide + H2O → 4-Dehydroxytempol + D-glucuronate + H+ | cytosol | - | 1116051.3.1873_56.peg | -
4HMDGLUC_GLCAASE: 4-OH-midazolam-glucuronide beta-glucuronidase | 4-OH-midazolam-glucuronide + H2O → 4-OH-midazolam + D-glucuronate | cytosol | - | 1116051.3.1873_56.peg | -
4OH_DCF_GLC_GLCAASE: 4-Hydroxydiclofenac Glucuronide beta-glucuronidase | 4-Hydroxydiclofenac Glucuronide + H2O → 4-Hydroxydiclofenac + D-glucuronate + H+ | cytosol | - | 1116051.3.1873_56.peg | -
4OH_KP_GLC_GLCAASE: 4-Hydroxybenzyl Ketoprofen Glucuronide beta-glucuronidase | 4-Hydroxybenzyl Ketoprofen Glucuronide + H2O → 4-Hydroxybenzyl Ketoprofen + D-glucuronate + H+ | cytosol | - | 1116051.3.1873_56.peg | -
4OH_LEVOLE_GLC_GLCAASE: 4-Hydroxy Levamisole Glucuronide beta-glucuronidase | 4-Hydroxy Levamisole Glucuronide + H2O → 4-Hydroxy Levamisole (M1) + D-glucuronate | cytosol | - | 1116051.3.1873_56.peg | -
4OH_METH_GLC_GLCAASE: 4-Hydroxymethamphetamine Glucuronide beta-glucuronidase | 4-Hydroxymethamphetamine Glucuronide + H2O → 4-Hydroxymethamphetamine + D-glucuronate + H+ | cytosol | - | 1116051.3.1873_56.peg | -
4OH_PROPL_GLC_GLCAASE: 4-Hydroxypropranolol Glucuronide beta-glucuronidase | 4-Hydroxypropranolol Glucuronide + H2O → 4-Hydroxypropanolol + D-glucuronate | cytosol | - | 1116051.3.1873_56.peg | -
4OH_TRZ_GLC_GLCAASE: 4-Hydroxy Triazolam Glucuronide beta-glucuronidase | 4-Hydroxy Triazolam Glucuronide + H2O → 4-Hydroxytriazolam + D-glucuronate | cytosol | - | 1116051.3.1873_56.peg | -
4OH_VCZ_GLC_GLCAASE: 4-Hydroxyvoriconazole Glucuronide beta-glucuronidase | 4-Hydroxyvoriconazole Glucuronide + H2O → 4-Hydroxyvoriconazole + D-glucuronate + H+ | cytosol | - | 1116051.3.1873_56.peg | -
56DFURADH: Dihydrouracil Dehydrogenase (NADP) (5,6-dihydro-fluorouracil) | 5,6-Dihydro-5-fluorouracil + NADP+ ⇌ 5-Fluorouracil + H+ + NADPH | cytosol | - | 1116051.3.2427_36.peg | -
5OHFVSGLU_GLCAASE: 5-hydroxy-fluvastatin-glucuronide beta-glucuronidase | 5-hydroxy-fluvastatin-glucuronide + H2O → 5-hydroxy-fluvastatin + D-glucuronate | cytosol | - | 1116051.3.1873_56.peg | -
5OH_SULFP_GLC_GLCAASE: 5-Hydroxy-Sulfapyridine-O-Glucuronide beta-glucuronidase | 5-Hydroxy-Sulfapyridine-O-Glucuronide + H2O → 5-Hydroxy-Sulfapyridine + D-glucuronate + H+ | cytosol | - | 1116051.3.1873_56.peg | -
6BHGLZGLC_GLCAASE: 6-beta-OH-gliclazide-glucuronide beta-glucuronidase | 6-beta-OH-gliclazide-glucuronide + H2O → 6-beta-OH-gliclazide + D-glucuronate | cytosol | - | 1116051.3.1873_56.peg | -
6OHFVSGLU_GLCAASE: 6-hydroxy-fluvastatin-glucuronide beta-glucuronidase | 6-hydroxy-fluvastatin-glucuronide + H2O → 6-hydroxy-fluvastatin + D-glucuronate | cytosol | - | 1116051.3.1873_56.peg | -
7BHGLZ_GLCAASE: 7-beta-OH-gliclazide beta-glucuronidase | 7-beta-OH-gliclazide-glucuronide + H2O → 7-beta-OH-gliclazide + D-glucuronate | cytosol | - | 1116051.3.1873_56.peg | -
7OH_EFV_GLC_GLCAASE: 7-hydroxy-Efavirenz Glucuronide beta-glucuronidase | 7-hydroxy-Efavirenz Glucuronide + H2O → 7-hydroxy-Efavirenz + D-glucuronate + H+ | cytosol | - | 1116051.3.1873_56.peg | -
814DIOH_EFV_GLC_GLCAASE: 8 14-Dihydroxyefavirenz Glucuronide beta-glucuronidase | 8,14-Dihydroxyefavirenz Glucuronide + H2O → 8,14-Dihydroxyefavirenz + D-glucuronate + H+ | cytosol | - | 1116051.3.1873_56.peg | -
8OH_EFV_GLC_GLCAASE: 8-hydroxy-Efavirenz Glucuronide beta-glucuronidase | 8-hydroxy-Efavirenz Glucuronide + H2O → 8-hydroxy-Efavirenz + D-glucuronate + H+ | cytosol | - | 1116051.3.1873_56.peg | -
AC5ASAc: 5-aminosalicylic acid acetylation | 5-Aminosalicylic Acid (Mesalamine) + Acetyl-CoA → N-Acetyl-5-Aminosalicylic Acid + CoA | cytosol | - | 1116051.3.1716_48.peg | -
ACMPGLU_GLCAASE: Acetaminophen glucuronide beta-glucuronidase | Acetaminophen glucuronide + H2O → acetaminophen/ paracetamol + D-glucuronate | cytosol | - | 1116051.3.1873_56.peg | -
ACMP_GLC_GLCAASE: Acetaminophen Glucuronide beta-glucuronidase | Acetaminophen Glucuronide + H2O → acetaminophen/ paracetamol + D-glucuronate | cytosol | - | 1116051.3.1873_56.peg | -
AC_AMN_B_GLY_GLC_GLCAASE: Acetyl 4-Aminobenzoylglycine Glucuronide beta-glucuronidase | Acetyl 4-Aminobenzoylglycine Glucuronide + H2O → Acetyl 4-Aminobenzoylglycine + D-glucuronate | cytosol | - | 1116051.3.1873_56.peg | -
ALKP_R788epp: Glycerone Phosphate Phosphohydrolase (Fostamatinib), periplasmatic | O2 [periplasm] + R788 (Fostamatinib) [periplasm] → CO2 [periplasm] + H+ [cytosol] + phosphate [cytosol] + R406 [periplasm] | several | - | - | -
ALPZ_4OH_GLC_GLCAASE: 4-Hydroxyalprazolam Glucuronide beta-glucuronidase | 4-Hydroxyalprazolam Glucuronide + H2O → 4-Hydroxyalprazolam + D-glucuronate | cytosol | - | 1116051.3.1873_56.peg | -
ALPZ_AOH_GLC_GLCAASE: Alpha-Hydroxyalprazolam Glucuronide beta-glucuronidase | Alpha-Hydroxyalprazolam Glucuronide + H2O → Alpha-Hydroxyalprazolam + D-glucuronate | cytosol | - | 1116051.3.1873_56.peg | -
AM14_GLC_GLCAASE: Desmethylalfentanil Glucuronide (AM14 Glucuronide) beta-glucuronidase | Desmethylalfentanil Glucuronide (AM14 Glucuronide) + H2O → Desmethylalfentanil (AM14) + D-glucuronate + H+ | cytosol | - | 1116051.3.1873_56.peg | -
AM1CGLC_GLCAASE: AM1c-glucuronide (cyclosporine) beta-glucuronidase | AM1c-glucuronide (cyclosporine) + H2O → AM1c (cyclosporine) + D-glucuronate | cytosol | - | 1116051.3.1873_56.peg | -
AM5_GLC_GLCAASE: N-(4-Hydroxyphenyl)Propanamide Glucuronide (AM5 Glucuronide) beta-glucuronidase | N-(4-Hydroxyphenyl)Propanamide Glucuronide (AM5 Glucuronide) + H2O → N-(4-Hydroxyphenyl)Propanamide (AM5) + D-glucuronate + H+ | cytosol | - | 1116051.3.1873_56.peg | -
AM6_GLC_GLCAASE: Desmethylnoralfentanil Glucuronide (AM6 Glucuronide) beta-glucuronidase | Desmethylnoralfentanil Glucuronide (AM6 Glucuronide) + H2O → Desmethylnoralfentanil (AM6) + D-glucuronate + H+ | cytosol | - | 1116051.3.1873_56.peg | -
AMIO_C_GLC_GLCAASE: Carboxylamiodarone Glucuronide (M19) beta-glucuronidase | Carboxylamiodarone Glucuronide (M19) + H2O → Carboxylamiodarone (M12) + D-glucuronate + H+ | cytosol | - | 1116051.3.1873_56.peg | -
AMIO_GLC_GLCAASE: Amiodarone Glucuronide (M16) beta-glucuronidase | Amiodarone Glucuronide (M16) + H2O → Amiodarone + D-glucuronate + H+ | cytosol | - | 1116051.3.1873_56.peg | -
AMNTD_M6_GLC_GLCAASE: Amantadine M6 Glucuronide beta-glucuronidase | Amantadine M6 Glucuronide + H2O → Oxidation Product Of M3 M6 + D-glucuronate | cytosol | - | 1116051.3.1873_56.peg | -
AMN_B_GLY_GLC_GLCAASE: 4-Aminobenzoylglycine Glucuronide beta-glucuronidase | 4-Aminobenzoylglycine Glucuronide + H2O → 4-Aminobenzoylglycine + D-glucuronate | cytosol | - | 1116051.3.1873_56.peg | -
ATVACYLGLUC_GLCAASE: atorvastatin-acyl-glucuronide / G2 beta-glucuronidase | atorvastatin-acyl-glucuronide / G2 → atorvastatin-lactone + D-glucuronate | cytosol | - | 1116051.3.1873_56.peg | -
ATVETHGLUC_GLCAASE: atorvastatin-ether-glucuronide -G1 beta-glucuronidase | atorvastatin-ether-glucuronide -G1 + 2 H2O → atorvastatin-acid + 2 D-glucuronate | cytosol | - | 1116051.3.1873_56.peg | -
ATVLACGLUC_GLCAASE: atorvastatin-lactone-ether-glucuronide / G3 beta-glucuronidase | atorvastatin-lactone-ether-glucuronide / G3 + H2O → atorvastatin-lactone + D-glucuronate | cytosol | - | 1116051.3.1873_56.peg | -
BHPM_GLC_GLCAASE: Bis-(P-Hydroxy-Phenyl)-Pyridyl-2-Methane Glucuronide beta-glucuronidase | Bis-(P-Hydroxy-Phenyl)-Pyridyl-2-Methane Glucuronide + H2O → (Bis-(P-Hydroxyphenyl)-Pyridyl-2-Methane + D-glucuronate + H+ | cytosol | - | 1116051.3.1873_56.peg | -
BILR_M10_GLCAASE: BILR M10 beta-glucuronidase | BILR M10 + H2O → BILR 355 + D-glucuronate + H+ | cytosol | - | 1116051.3.1873_56.peg | -
BILR_M12_GLCAASE: BILR M12 beta-glucuronidase | BILR M12 + H2O → BILR M7 + D-glucuronate + H+ | cytosol | - | 1116051.3.1873_56.peg | -
BILR_M15_GLCAASE: BILR M15 beta-glucuronidase | BILR M15 + H2O → BILR M14 + D-glucuronate + H+ | cytosol | - | 1116051.3.1873_56.peg | -
BILR_M16_GLCAASE: BILR M16 beta-glucuronidase | BILR M16 + H2O → BILR 355 + D-glucuronate + H+ | cytosol | - | 1116051.3.1873_56.peg | -
BSN_GLC_GLCAASE: Bosentan Glucuronide beta-glucuronidase | Bosentan Glucuronide + H2O → Bosentan + D-glucuronate + H+ | cytosol | - | 1116051.3.1873_56.peg | -
BZ_GLC_GLCAASE: Benzoic Acid Glucuronide beta-glucuronidase | Benzoic Acid Glucuronide + H2O → benzoate + D-glucuronate + H+ | cytosol | - | 1116051.3.1873_56.peg | -
CAP_NRepp: Chloramphenicol Microbiota nitroreduction, periplasmatic | Chloramphenicol [periplasm] + H+ [cytosol] + NADPH [cytosol] ⇌ H2O [cytosol] + NADP+ [cytosol] + Nitrosochloramphenicol [periplasm] | several | - | - | -
CARIBUP_S_GLCAASE: S-carboxy ibuprofen beta-glucuronidase | S-carboxy ibuprofen glucuronide + H2O → S-carboxy ibuprofen + D-glucuronate + H+ | cytosol | - | 1116051.3.1873_56.peg | -
CBZ_GLC_GLCAASE: Carbamazepine Glucuronide beta-glucuronidase | Carbamazepine Glucuronide + H2O → Carbamazepine + D-glucuronate | cytosol | - | 1116051.3.1873_56.peg | -
CCOuqpp: Cytochrome Cbb3 oxidase (Ubiquinol), periplasmatic | 4 H+ [cytosol] + 0.5 O2 [cytosol] + Ubiquinol-8 [cytosol] → H2O [cytosol] + 4 H+ [periplasm] + Ubiquinone-8 [cytosol] | several | - | - | -
CD6168_GLC_GLCAASE: CD6168 Glucuronide beta-glucuronidase | CD6168 Glucuronide + H2O → CD6168 + D-glucuronate + 2 H+ | cytosol | - | 1116051.3.1873_56.peg | -
CHLPHNCL_GLC_GLCAASE: Chloramphenicol 3-Glucuronide beta-glucuronidase | Chloramphenicol 3-Glucuronide + H2O → Chloramphenicol + D-glucuronate | cytosol | - | 1116051.3.1873_56.peg | -
CLCXB_C_GLC_GLCAASE: Carboxycelecoxib Glucuronide beta-glucuronidase | Carboxycelecoxib Glucuronide + H2O → Carboxycelecoxib + D-glucuronate + H+ | cytosol | - | 1116051.3.1873_56.peg | -
CLCXB_GLC_GLCAASE: Celecoxib Glucuronide beta-glucuronidase | Celecoxib Glucuronide + H2O → Celecoxib + D-glucuronate | cytosol | - | 1116051.3.1873_56.peg | -
CLOBI_GLC_GLCAASE: Clopidogrel Acyl-Beta-D-Glucuronide beta-glucuronidase | Clopidogrel Acyl-Beta-D-Glucuronide + H2O → Clopidogrel Carboxylic Acid + D-glucuronate | cytosol | - | 1116051.3.1873_56.peg | -
CVM1GLUC_GLCAASE: cerivastatin-M1-glucuronide beta-glucuronidase | cerivastatin-M1-glucuronide + H2O → cerivastatin-M1 + D-glucuronate | cytosol | - | 1116051.3.1873_56.peg | -
CVM23GLUC_GLCAASE: cerivastatin-M23-glucuronide beta-glucuronidase | cerivastatin-M23-glucuronide + H2O → cerivastatin-M23 + D-glucuronate | cytosol | - | 1116051.3.1873_56.peg | -
CZP_NRepp: Clonazepam Microbiota nitroreduction, periplasmatic | Clonazepam [periplasm] + 3 H+ [cytosol] + 3 NADPH [cytosol] ⇌ 7-Aminoclonazepam [periplasm] + 2 H2O [cytosol] + 3 NADP+ [cytosol] | several | - | - | -
DAA_GLC_GLCAASE: Deaminated Amiodarone Glucuronide (M14) beta-glucuronidase | Deaminated Amiodarone Glucuronide (M14) + H2O → Deaminated Amiodarone (M5) + D-glucuronate | cytosol | - | 1116051.3.1873_56.peg | -
DCF_GLC_GLCAASE: Diclofenac Acyl Glucuronide beta-glucuronidase | Diclofenac Acyl Glucuronide + H2O → Diclofenac + D-glucuronate + H+ | cytosol | - | 1116051.3.1873_56.peg | -
DDEA_GLC_GLCAASE: Di-N-Desethylamiodarone Glucuronide Conjugate (DDEA_Glc) beta-glucuronidase | Di-N-Desethylamiodarone Glucuronide Conjugate (DDEA_Glc) + H2O → Di-N-Desethylamiodarone (DDEA) + D-glucuronate | cytosol | - | 1116051.3.1873_56.peg | -
DES_ASTZL_GLC_GLCAASE: Desmethylastemozole Glucuronide beta-glucuronidase | Desmethylastemozole Glucuronide + H2O → Desmethylastemizole + D-glucuronate | cytosol | - | 1116051.3.1873_56.peg | -
DIGOXIN_GLC_GLCAASE: Digoxin 16-Glucuronide beta-glucuronidase | Digoxin 16-Glucuronide + H2O → Digoxin + D-glucuronate + H+ | cytosol | - | 1116051.3.1873_56.peg | -
DLB_GLC_GLCAASE: Deleobuvir Glucuronide beta-glucuronidase | Deleobuvir Glucuronide + H2O → Deleobuvir + D-glucuronate + 2 H+ | cytosol | - | 1116051.3.1873_56.peg | -
DNPZ_M11_GLCAASE: Donepezil Metabolite M11 beta-glucuronidase | Donepezil Metabolite M11 + H2O → 6-O-Desmethyldonepezil + D-glucuronate | cytosol | - | 1116051.3.1873_56.peg | -
DNPZ_M12_GLCAASE: Donepezil Metabolite M12 beta-glucuronidase | Donepezil Metabolite M12 + H2O → 5-O-Desmethyl Donepezil + D-glucuronate | cytosol | - | 1116051.3.1873_56.peg | -
DNPZ_M13_GLCAASE: Donepezil Metabolite M13 beta-glucuronidase | Donepezil Metabolite M13 + H2O → Donepezil Metabolite M9 + D-glucuronate | cytosol | - | 1116051.3.1873_56.peg | -
DNPZ_M14_GLCAASE: Donepezil Metabolite M14 beta-glucuronidase | Donepezil Metabolite M14 + H2O → Donepezil Metabolite M9 + D-glucuronate | cytosol | - | 1116051.3.1873_56.peg | -
DOH_ETR_GLC_GLCAASE: Etravarine Dihydroxylated Glucuronide beta-glucuronidase | Etravarine Dihydroxylated Glucuronide + H2O → Etravarine Dihydroxylated (M4, M5, M6) + D-glucuronate + H+ | cytosol | - | 1116051.3.1873_56.peg | -
DOH_VCZ_GLC_GLCAASE: Dihydroxyvoriconazole Glucuronide beta-glucuronidase | Dihydroxyvoriconazole Glucuronide + H2O → Dihydroxyvoriconazole + D-glucuronate + H+ | cytosol | - | 1116051.3.1873_56.peg | -
DXO_GLC_GLCAASE: Dextrorphan O-Glucuronide beta-glucuronidase | Dextrorphan O-Glucuronide + H2O → Dextrorphan + D-glucuronate + H+ | cytosol | - | 1116051.3.1873_56.peg | -
EFV_GLC_GLCAASE: Efavirenz Glucuronide beta-glucuronidase | Efavirenz Glucuronide + H2O → Efavirenz + D-glucuronate + H+ | cytosol | - | 1116051.3.1873_56.peg | -
ELTR_GLC_GLCAASE: Eltrombopag Glucuronide (M2) beta-glucuronidase | Eltrombopag Glucuronide (M2) + H2O → Eltrombopag + D-glucuronate + H+ | cytosol | - | 1116051.3.1873_56.peg | -
ELTR_M4_GLCAASE: Eltrombopag M4 (Glucuronide Conjugate) beta-glucuronidase | Eltrombopag M4 (Glucuronide Conjugate) + H2O → D-glucuronate + H+ + Sb_Y (Intermediate Of M4) | cytosol | - | 1116051.3.1873_56.peg | -
ESTRADIOLGLC_GLCAASE: Estradiol-17-glucuronide beta-glucuronidase | 17beta-estradiol 3-glucosiduronic acid + H2O → Estradiol c + D-glucuronate + H+ | cytosol | - | 1116051.3.1873_56.peg | -
ESTRIOLGLC_GLCAASE: Estriol-16-glucuronide beta-glucuronidase | 16-Glucuronide-estriol + H2O → Estriol c + D-glucuronate + H+ | cytosol | - | 1116051.3.1873_56.peg | -
ESTRONEGLC_GLCAASE: Estrone-3-glucuronide beta-glucuronidase | estrone 3-glucosiduronic acid + H2O → Estrone cytosol + D-glucuronate + H+ | cytosol | - | 1116051.3.1873_56.peg | -
EZTMB_GLC_GLCAASE: Ezetimibe Glucuronide beta-glucuronidase | Ezetimibe Glucuronide + H2O → Ezetimibe + D-glucuronate | cytosol | - | 1116051.3.1873_56.peg | -
FCSND: Cytosine Deaminase (5-Fluorocytosine) | 5-Fluorocytosine + H2O + H+ → 5-Fluorouracil + Ammonium | cytosol | - | 1116051.3.335.peg | -
FVSGLUC_GLCAASE: fluvstatin-glucuronide beta-glucuronidase | fluvstatin-glucuronide + H2O → fluvastatin + D-glucuronate | cytosol | - | 1116051.3.1873_56.peg | -
FVSTETGLU_GLCAASE: des-isopropyl-dihydro-fluvastatin-tetranor-glucuronide beta-glucuronidase | des-isopropyl-dihydro-fluvastatin-tetranor-glucuronide + H2O → des-isopropyl-dihydro-fluvastatin-tetranor + D-glucuronate | cytosol | - | 1116051.3.1873_56.peg | -
GLTMN_GLC_GLCAASE: Galantamine Glucuronide beta-glucuronidase | Galantamine Glucuronide + H2O → D-glucuronate + Galantamine | cytosol | - | 1116051.3.1873_56.peg | -
GMFL_GLC_GLCAASE: Gemfibrozil 1-O-Beta-Glucuronide beta-glucuronidase | Gemfibrozil 1-O-Beta-Glucuronide + H2O → D-glucuronate + Gemfibrozil + H+ | cytosol | - | 1116051.3.1873_56.peg | -
GMFL_MIII_GLC_GLCAASE: M3 Glucuronide beta-glucuronidase | M3 Glucuronide + H2O → D-glucuronate + Gemfibrozil M3 (Benzoic Acid Metabolite) + H+ | cytosol | - | 1116051.3.1873_56.peg | -
GMFL_MII_GLC_GLCAASE: M2 Glucuronide beta-glucuronidase | M2 Glucuronide + H2O → D-glucuronate + Gemfibrozil M2 (Benzyl Alcohol Metabolite) + H+ | cytosol | - | 1116051.3.1873_56.peg | -
GMFL_MI_GLC_GLCAASE: M1 Glucuronide beta-glucuronidase | M1 Glucuronide + H2O → D-glucuronate + Gemfibrozil M1 (4-Ring Hydroxylated Metabolite) + H+ | cytosol | - | 1116051.3.1873_56.peg | -
GTACMP_GLCAASE: glucuronide-thiomethyl-acetaminophen conjugate beta-glucuronidase | glucuronide-thiomethyl-acetaminophen conjugate + H2O → D-glucuronate + thiomethyl-conjugate-acetaminophen | cytosol | - | 1116051.3.1873_56.peg | -
HKtpp: H+/K+ Gastric/Non-Gastric P-ATPase And ABC ATPase, periplasmatic | ATP [cytosol] + H2O [cytosol] + potassium [periplasm] → ADP [cytosol] + H+ [periplasm] + potassium [cytosol] + phosphate [cytosol] | several | 3.6.3.10, 3.6.3.12 | - | -
HST_37_DIGLC_GLCAASE: Hesperetin 3 7-Diglucuronide beta-glucuronidase | H2O + Hesperetin 3,7-Diglucuronide → D-glucuronate + Hesperetin 7-O-Glucuronide (Aglycone Of Hesperidin) | cytosol | - | 1116051.3.1873_56.peg | -
HST_7_GLC_GLCAASE: Hesperetin 7-O-Glucuronide (Aglycone Of Hesperidin) beta-glucuronidase | H2O + Hesperetin 7-O-Glucuronide (Aglycone Of Hesperidin) → D-glucuronate + Hesperetin | cytosol | - | 1116051.3.1873_56.peg | -
HST_37_DIGLC_GLCAASE2: Hesperetin 3 7-Diglucuronide beta-glucuronidase | H2O + Hesperetin 3,7-Diglucuronide → D-glucuronate + Hesperetin 3-O-Glucuronide (Aglycone Of Hesperidin) | cytosol | - | 1116051.3.1873_56.peg | -
HST_3_GLC_GLCAASE: Hesperetin 3-O-Glucuronide (Aglycone Of Hesperidin) beta-glucuronidase | H2O + Hesperetin 3-O-Glucuronide (Aglycone Of Hesperidin) → D-glucuronate + Hesperetin | cytosol | - | 1116051.3.1873_56.peg | -
HST_3GLC_7S_GLCAASE: Hesperetin 3-O-Glucuronide 7-Sulfate beta-glucuronidase | H2O + Hesperetin 3-O-Glucuronide 7-Sulfate → D-glucuronate + H+ + Hesperetin 7-O-Sulfate | cytosol | - | 1116051.3.1873_56.peg | -
HST_7GLC_3S_GLCAASE: Hesperetin 7-O-Glucuronide 3-Sulfate beta-glucuronidase | H2O + Hesperetin 7-O-Glucuronide 3-Sulfate → D-glucuronate + H+ + Hesperetin 3-O-Sulfate | cytosol | - | 1116051.3.1873_56.peg | -
IBUPGLUC_GLCAASE: ibuprofen acyl glucuronide beta-glucuronidase | H2O + ibuprofen acyl glucuronide → D-glucuronate + H+ + ibuprofen-S | cytosol | - | 1116051.3.1873_56.peg | -
IMN_GLC_GLCAASE: Indomethacin Glucuronide beta-glucuronidase | H2O + Indomethacin Glucuronide → D-glucuronate + H+ + Indomethacin | cytosol | - | 1116051.3.1873_56.peg | -
INV_M1_GLCAASE: Indanyl Glucuronide M1 beta-glucuronidase | H2O + Indanyl Glucuronide M1 → D-glucuronate + H+ + Indinavir | cytosol | - | 1116051.3.1873_56.peg | -
ISNZDAc: 5-aminosalicylic acid acetylation | Acetyl-CoA + Isoniazid ⇌ N-Acetylisoniazid + CoA | cytosol | - | 1116051.3.1716_48.peg | -
ISOSORBIDE_5MN_GLC_GLCAASE: Isosorbide 5-Mononitrate 2-Beta-D-Glucuronide beta-glucuronidase | H2O + Isosorbide 5-Mononitrate 2-Beta-D-Glucuronide → D-glucuronate + Isosorbide 5-Mononitrate | cytosol | - | 1116051.3.1873_56.peg | -
KPROFEN_GLC_GLCAASE: Ketoprofen Glucuronide beta-glucuronidase | H2O + Ketoprofen Glucuronide → D-glucuronate + H+ + Ketoprofen (2-(3-Benzoylphenyl)Propionic Acid) | cytosol | - | 1116051.3.1873_56.peg | -
LSTN1GLUC_GLCAASE: Losartan-N1-glucuronide beta-glucuronidase | H2O + Losartan-N1-glucuronide → D-glucuronate + H+ + Losartan | cytosol | - | 1116051.3.1873_56.peg | -
LSTNM4_GLCAASE: Losartan-M4 (glucuronide derivative) beta-glucuronidase | H2O + Losartan-M4 (glucuronide derivative) → D-glucuronate + H+ + Losartan-E3174/ losartan-M6 | cytosol | - | 1116051.3.1873_56.peg | -
LSTNM7_GLCAASE: Losartan-N2-glucuronide / Losartan-M7 beta-glucuronidase | H2O + Losartan-N2-glucuronide / Losartan-M7 → D-glucuronate + H+ + Losartan | cytosol | - | 1116051.3.1873_56.peg | -
MDZGLC_GLCAASE: Midazolam-glucuronide beta-glucuronidase | H2O + Midazolam-Glucuronide → D-glucuronate + H+ + Midazolam | cytosol | - | 1116051.3.1873_56.peg | -
MDZ_GLC_GLCAASE: Midazolam Glucuronide beta-glucuronidase | H2O + Midazolam Glucuronide → D-glucuronate + Midazolam | cytosol | - | 1116051.3.1873_56.peg | -
MISO_GLC_GLCAASE: Misonidazole Glucuronide beta-glucuronidase | H2O + Misonidazole Glucuronide → D-glucuronate + Misonidazole | cytosol | - | 1116051.3.1873_56.peg | -
MRPHN_3GLC_GLCAASE: Morphine 3-Glucuronide beta-glucuronidase | H2O + Morphine 3-Glucuronide → D-glucuronate + H+ + Morphine | cytosol | - | 1116051.3.1873_56.peg | -
MRPHN_6GLC_GLCAASE: Morphine 6-Glucuronide beta-glucuronidase | H2O + Morphine 6-Glucuronide → D-glucuronate + H+ + Morphine | cytosol | - | 1116051.3.1873_56.peg | -
MTZ_GLC_GLCAASE: Metronidazole Beta-D-Glucuronide beta-glucuronidase | H2O + Metronidazole Beta-D-Glucuronide → D-glucuronate + Metronidazole | cytosol | - | 1116051.3.1873_56.peg | -
NSLDP_M5_GLC_GLCAASE: Nisoldipine (M5) Glucuronide beta-glucuronidase | H2O + Nisoldipine (M5) Glucuronide → D-glucuronate + H+ + Nisoldipine (M5) | cytosol | - | 1116051.3.1873_56.peg | -
NVERP_GLC_GLCAASE: Norverapamil Glucuronide beta-glucuronidase | H2O + H+ + Norverapamil Glucuronide → D-glucuronate + Norverapamil | cytosol | - | 1116051.3.1873_56.peg | -
NVERPtepp: beta-glucuronidase reaction product export Norverapamil, periplasmatic | Norverapamil [cytosol] → Norverapamil [periplasm] | several | - | - | -
NZP_NRepp: Nitrazepam Microbiota nitroreduction, periplasmatic | 3 H+ [periplasm] + 3 NADPH [cytosol] + Nitrazepam, Benzalin, Neozepam [periplasm] ⇌ 7-Amino Nitrozepam [periplasm] + 2 H2O [periplasm] + 3 NADP+ [cytosol] | several | - | - | -
N_OH_PHTN_GLC_GLCAASE: N-Hydroxylated Phenacetin Glucuronide beta-glucuronidase | N-Hydroxylated Phenacetin Glucuronide + H2O → N-Hydroxylated Phenacetin + D-glucuronate | cytosol | - | 1116051.3.1873_56.peg | -
ODSM_EGLTMN_GLC_GLCAASE: O-Desmethylepigalantamine Glucuronide beta-glucuronidase | H2O + O-Desmethylepigalantamine Glucuronide → D-glucuronate + O-Desmethylepigalantamine | cytosol | - | 1116051.3.1873_56.peg | -
ODSM_GLTMN_GLC_GLCAASE: O-Desmethylgalantamine Glucuronide beta-glucuronidase | H2O + O-Desmethylgalantamine Glucuronide → D-glucuronate + O-Desmethylgalantamine | cytosol | - | 1116051.3.1873_56.peg | -
OH_ETR_GLC_GLCAASE: Etravarine Monohydroxylated Glucuronide (M7) beta-glucuronidase | H2O + Etravarine Monohydroxylated Glucuronide (M7) → D-glucuronate + H+ + Etravarine Monohydroxylated (M1, M2, M3) | cytosol | - | 1116051.3.1873_56.peg | -
OH_PBL_GLC_GLCAASE: Phenobarbital O-Glucuronide beta-glucuronidase | H2O + Phenobarbital O-Glucuronide → D-glucuronate + P-Hydroxyphenobarbital | cytosol | - | 1116051.3.1873_56.peg | -
PHPPA_GLC_GLCAASE: 3-(3-Hydroxyphenyl)Propionate Glucuronide beta-glucuronidase | H2O + 3-(3-Hydroxyphenyl)Propionate Glucuronide → D-glucuronate + p-hydroxyphenylpropionic acid | cytosol | - | 1116051.3.1873_56.peg | -
PHTN_GLC_GLCAASE: Phenacetin Glucuronide beta-glucuronidase | H2O + Phenacetin Glucuronide → N-Hydroxylated Phenacetin + D-glucuronate | cytosol | - | 1116051.3.1873_56.peg | -
PROB_GLC_GLCAASE: Probenecid Acyl Beta-D-Glucuronide beta-glucuronidase | H2O + Probenecid Acyl Beta-D-Glucuronide → D-glucuronate + H+ + Probenecid | cytosol | - | 1116051.3.1873_56.peg | -
PRONT_GLC_GLCAASE: Prontosil Glucuronide beta-glucuronidase | H2O + Prontosil Glucuronide → D-glucuronate + Prontosil | cytosol | - | 1116051.3.1873_56.peg | -
PROPL_GLC_GLCAASE: Propranolol Glucuronide beta-glucuronidase | H2O + Propranolol Glucuronide → D-glucuronate + Propranolol | cytosol | - | 1116051.3.1873_56.peg | -
PRX_MII_GLC_GLCAASE: Paroxetine Mii Glucuronide beta-glucuronidase | H2O + Paroxetine Mii Glucuronide → D-glucuronate + H+ + Paroxetine Mii | cytosol | - | 1116051.3.1873_56.peg | -
PRX_MI_GLC_GLCAASE: Paroxetine Mi Glucuronide beta-glucuronidase | H2O + Paroxetine Mi Glucuronide → D-glucuronate + H+ + Paroxetine Mi | cytosol | - | 1116051.3.1873_56.peg | -
PTVSTGLUC_GLCAASE: pitavastatin-glucuronide beta-glucuronidase | 2 H2O + pitavastatin-glucuronide → 2 D-glucuronate + 2 H+ + pitavastatin | cytosol | - | 1116051.3.1873_56.peg | -
PVSGLUC_GLCAASE: pravastatin glucuronide beta-glucuronidase | H2O + pravastatin glucuronide → D-glucuronate + pravastatin | cytosol | - | 1116051.3.1873_56.peg | -
R406_GLC_GLCAASE: Lactam N-Glucuronide Of R406 beta-glucuronidase | H2O + Lactam N-Glucuronide Of R406 → D-glucuronate + H+ + R406 | cytosol | - | 1116051.3.1873_56.peg | -
R529_GLC_GLCAASE: Glucuronide R529 beta-glucuronidase | H2O + Glucuronide R529 → D-glucuronate + H+ + R529 | cytosol | - | 1116051.3.1873_56.peg | -
REGFNB_GLC_GLCAASE: Regorafenib-glucuronide beta-glucuronidase | H2O + regorafenib-N-ß-glucuronide → D-glucuronate + H+ + Regorafenib | cytosol | - | 1116051.3.1873_56.peg | -
REP_GLC_GLCAASE: Repaglinide Acyl-Beta-D-Glucuronide beta-glucuronidase | H2O + Repaglinide Acyl-Beta-D-Glucuronide → D-glucuronate + H+ + Repaglinide | cytosol | - | 1116051.3.1873_56.peg | -
RPN_104557_CB_GLC_GLCAASE: SKF 104557 Carbamyl Glucuronide beta-glucuronidase | H2O + SKF 104557 Carbamyl Glucuronide → CO2 + D-glucuronate + H+ + SKF 104557 (N-Despropyl Ropinirole) | cytosol | - | 1116051.3.1873_56.peg | -
RPN_96990_GLC_GLCAASE: SKF 96990 Glucuronide beta-glucuronidase | H2O + SKF 96990 Glucuronide → D-glucuronate + SKF 96990 | cytosol | - | 1116051.3.1873_56.peg | -
RPN_OH_GLC_GLCAASE: SKF 89124 Glucuronide beta-glucuronidase | H2O + SKF 89124 Glucuronide → D-glucuronate + Hydroxy Ropinirole | cytosol | - | 1116051.3.1873_56.peg | -
RSVGLUC_GLCAASE: rosuvastatin-glucuronide beta-glucuronidase | 2 H2O + rosuvastatin-glucuronide → 2 D-glucuronate + 2 H+ + rosuvastatin | cytosol | - | 1116051.3.1873_56.peg | -
R_6OH_WARF_GLC_GLCAASE: R-6-Hydroxywarfarin Glucuronate beta-glucuronidase | R-6-Hydroxywarfarin Glucuronate + H2O → R-6-Hydroxywarfarin + D-glucuronate + 2 H+ | cytosol | - | 1116051.3.1873_56.peg | -
R_7OH_WARF_GLC_GLCAASE: R-7-Hydroxy Warfarin Glucuronate beta-glucuronidase | R-7-Hydroxy Warfarin Glucuronate + H2O → R-7-Hydroxywarfarin + D-glucuronate + 2 H+ | cytosol | - | 1116051.3.1873_56.peg | -
R_8OH_WARF_GLC_GLCAASE: R-8-Hydroxywarfarin Glucuronate beta-glucuronidase | R-8-Hydroxywarfarin Glucuronate + H2O → R-8-Hydroxywarfarin + D-glucuronate + 2 H+ | cytosol | - | 1116051.3.1873_56.peg | -
SCH_488128_GLCAASE: SCH 488128 beta-glucuronidase | H2O + SCH 488128 → Ezetimibe + D-glucuronate | cytosol | - | 1116051.3.1873_56.peg | -
SCH_57871_GLC_GLCAASE: SCH 57871 Glucuronide beta-glucuronidase | H2O + SCH 57871 Glucuronide → D-glucuronate + SCH 57871 | cytosol | - | 1116051.3.1873_56.peg | -
SELRdmqpp: Selenate reductase (2-demethylmenaquinone), periplasmatic | 2-Demethylmenaquinol 8 [cytosol] + selenate [periplasm] → 2-Demethylmenaquinone 8 [cytosol] + H2O [periplasm] + selenite [periplasm] | several | - | - | -
SELRmqpp: Selenate reductase (Menaquinol), periplasmatic | Menaquinol 8 [cytosol] + selenate [periplasm] → H2O [periplasm] + Menaquinone 8 [cytosol] + selenite [periplasm] | several | - | - | -
SFND_1689_GLC_GLCAASE: Nw 1689 Acyl Glucuronide beta-glucuronidase | H2O + Nw 1689 Acyl Glucuronide → D-glucuronate + H+ + Nw 1689 (N-Dealkylated Safinamide) | cytosol | - | 1116051.3.1873_56.peg | -
SFTZ_GLC_GLCAASE: Sulfathiazole Glucuronide beta-glucuronidase | H2O + Sulfathiazole Glucuronide → D-glucuronate + Sulfathiazole | cytosol | - | 1116051.3.1873_56.peg | -
SIMVGLUC_GLCAASE: simvastatin-acyl-glucuronide beta-glucuronidase | H2O + simvastatin-acyl-glucuronide → D-glucuronate + H+ + simvastatin dihydroxy acid form | cytosol | - | 1116051.3.1873_56.peg | -
SMAP_GLC_GLCAASE: 2-Sulfamoylacetylphenol Glucuronide beta-glucuronidase | H2O + 2-Sulfamoylacetylphenol Glucuronide → D-glucuronate + H+ + 2-Sulfamoylacetylphenol | cytosol | - | 1116051.3.1873_56.peg | -
SN38G_GLCAASE: SN38 glucuronide beta-glucuronidase | H2O + SN38 glucuronide → D-glucuronate + H+ + SN-38 | cytosol | - | 1116051.3.1873_56.peg | -
SPZ_GLC_GLCAASE: Sulfinpyrazone Glucuronide beta-glucuronidase | H2O + Sulfinpyrazone Glucuronide → D-glucuronate + Sulfinpyrazone | cytosol | - | 1116051.3.1873_56.peg | -
SPZ_SFN_GLC_GLCAASE: Sulfinpyrazone Sulfone Glucuronide beta-glucuronidase | H2O + Sulfinpyrazone Sulfone Glucuronide → D-glucuronate + Sulfinpyrazone Sulfone | cytosol | - | 1116051.3.1873_56.peg | -
STG_M3_GLCAASE: Sitagliptin M3 (Ether Glucuronide Conjugate Of A Hydroxylated Derivative) beta-glucuronidase | H2O + Sitagliptin M3 (Ether Glucuronide Conjugate Of A Hydroxylated Derivative) → D-glucuronate + Sitagliptin | cytosol | - | 1116051.3.1873_56.peg | -
STG_M4_GLCAASE: Sitagliptin M4 (N-Carbomyl Glucuronide Conjugate) beta-glucuronidase | H2O + H+ + Sitagliptin M4 (N-Carbomyl Glucuronide Conjugate) → CO2 + D-glucuronate + Sitagliptin | cytosol | - | 1116051.3.1873_56.peg | -
S_4OH_WARF_GLC_GLCAASE: S-4-Hydroxywarfarin Glucuronate beta-glucuronidase | S-4-Hydroxywarfarin Glucuronate + H2O → S-4-Hydroxywarfarin + D-glucuronate + 2 H+ | cytosol | - | 1116051.3.1873_56.peg | -
S_6OH_WARF_GLC_GLCAASE: S-6-Hydroxywarfarin Glucuronate beta-glucuronidase | S-6-Hydroxywarfarin Glucuronate + H2O → S-6-Hydroxywarfarin + D-glucuronate + 2 H+ | cytosol | - | 1116051.3.1873_56.peg | -
TAT_GLCAASE: N-(2-Methyl-3-Chlorophenyl)-Anthranilic Acid beta-glucuronidase | H2O + N-(2-Methyl-3-Chlorophenyl)-Anthranilic Acid → D-glucuronate + H+ + Tolfenamic Acid | cytosol | - | 1116051.3.1873_56.peg | -
TGZ_GLC_GLCAASE: Troglitazone Glucuronide beta-glucuronidase | H2O + Troglitazone Glucuronide → D-glucuronate + Troglitazone | cytosol | - | 1116051.3.1873_56.peg | -
THD2pp: NAD(P) transhydrogenase, periplasmatic | 2 H+ [periplasm] + NADH [cytosol] + NADP+ [cytosol] → 2 H+ [cytosol] + NAD+ [cytosol] + NADPH [cytosol] | several | 1.6.1.1 | - | -
TLF_A_M1_GLCAASE: N-(2-Hydroxymethyl-3-Chlorophenyl)-Anthranilic Acid beta-glucuronidase | H2O + N-(2-Hydroxymethyl-3-Chlorophenyl)-Anthranilic Acid → D-glucuronate + H+ + Tolfenamic Acid 2 | cytosol | - | 1116051.3.1873_56.peg | -
TLF_A_M2_GLCAASE: N-(2-Hydroxymethyl-3-Chloro-4-Hydroxyphenyl)-Anthranilic Acid beta-glucuronidase | H2O + N-(2-Hydroxymethyl-3-Chloro-4-Hydroxyphenyl)-Anthranilic Acid → D-glucuronate + H+ + Tolfenamic Acid 2A | cytosol | - | 1116051.3.1873_56.peg | -
TLF_A_M3_GLCAASE: N-(2-Formyl-3-Chlorophenyl) Anthranilic Acid beta-glucuronidase | H2O + N-(2-Formyl-3-Chlorophenyl) Anthranilic Acid → D-glucuronate + H+ + Tolfenamic Acid 3 | cytosol | - | 1116051.3.1873_56.peg | -
TLF_A_M4A_GLCAASE: Tolfenamic Acid M4A beta-glucuronidase | H2O + Tolfenamic Acid M4A → D-glucuronate + H+ + Tolfenamic Acid 1A | cytosol | - | 1116051.3.1873_56.peg | -
TLF_A_M4_GLCAASE: N-(2-Methyl-3- Chloro-4-Hydroxyphenyl)-Anthranilic Acid beta-glucuronidase | H2O + N-(2-Methyl-3- Chloro-4-Hydroxyphenyl)-Anthranilic Acid → D-glucuronate + H+ + Tolfenamic Acid 1A | cytosol | - | 1116051.3.1873_56.peg | -
TLF_A_M5A_GLCAASE: Tolfenamic Acid M5A beta-glucuronidase | H2O + Tolfenamic Acid M5A → D-glucuronate + Tolfenamic Acid 1B | cytosol | - | 1116051.3.1873_56.peg | -
TLF_A_M5B_GLCAASE: Tolfenamic Acid M5B beta-glucuronidase | H2O + Tolfenamic Acid M5B → D-glucuronate + N-(2-Methyl-3-Chloro-5-Hydroxyphenyl)-Anthranilic Acid | cytosol | - | 1116051.3.1873_56.peg | -
TLF_A_M5_GLCAASE: N-(2-Methyl-3-Chloro-5-Hydroxyphenyl)-Anthranilic Acid beta-glucuronidase | H2O + N-(2-Methyl-3-Chloro-5-Hydroxyphenyl)-Anthranilic Acid → D-glucuronate + H+ + Tolfenamic Acid 1B | cytosol | - | 1116051.3.1873_56.peg | -
TLF_A_M6_GLCAASE: N-(2-Carboxy-3-Chlorophenyl)-Anthranilic Acid beta-glucuronidase | H2O + N-(2-Carboxy-3-Chlorophenyl)-Anthranilic Acid → D-glucuronate + H+ + Tolfenamic Acid 4 | cytosol | - | 1116051.3.1873_56.peg | -
TLF_A_M9_GLCAASE: N-(2-Methyl-3-Chloro-4-Metoxyphenyl)-Anthranilic Acid beta-glucuronidase | H2O + N-(2-Methyl-3-Chloro-4-Metoxyphenyl)-Anthranilic Acid → D-glucuronate + H+ + Tolfenamic Acid 1X | cytosol | - | 1116051.3.1873_56.peg | -
TLMS_GLC_GLCAASE: Telmisartan Glucuronide beta-glucuronidase | H2O + Telmisartan Glucuronide → D-glucuronate + H+ + Telmisartan | cytosol | - | 1116051.3.1873_56.peg | -
TOLCP_AC_GLC_GLCAASE: Tolcapone N-Acetyl Amino Glucuronide beta-glucuronidase | H2O + Tolcapone N-Acetyl Amino Glucuronide → D-glucuronate + Tolcapone N-Acetyl Amino Metabolite | cytosol | - | 1116051.3.1873_56.peg | -
TOLCP_AM_GLC_GLCAASE: Tolcapone Amine Glucuronide beta-glucuronidase | H2O + Tolcapone Amine Glucuronide → D-glucuronate + Tolcapone Amine Derivative | cytosol | - | 1116051.3.1873_56.peg | -
TOLCP_GLC_GLCAASE: Tolcapone 3-Beta-D-Glucuronide beta-glucuronidase | H2O + Tolcapone 3-Beta-D-Glucuronide → D-glucuronate + Tolcapone | cytosol | - | 1116051.3.1873_56.peg | -
TPNO_1GLC_4G_GLCAASE: Tempol 1-O-Glucuronide And 4-O-Glucoside beta-glucuronidase | H2O + Tempol 1-O-Glucuronide And 4-O-Glucoside → D-glucuronate + H+ + Tempol 4-O-Glucoside | cytosol | - | 1116051.3.1873_56.peg | -
TPNO_4GLC_GLCAASE: Tempol 4-O-Glucuronide beta-glucuronidase | H2O + Tempol 4-O-Glucuronide → D-glucuronate + H+ + Tempol Hydroxylamine | cytosol | - | 1116051.3.1873_56.peg | -
TSACMGLUC_GLCAASE: thiomethyl-sulphoxide-acetaminophen-glucuronide beta-glucuronidase | H2O + thiomethyl-sulphoxide-acetaminophen-glucuronide → D-glucuronate + thiomethyl-sulphoxide-conjugate-acetaminophen | cytosol | - | 1116051.3.1873_56.peg | -
ELTR_M3_GLCAASE: Eltrombopag M3 (Glucuronide Conjugate) beta-glucuronidase | 2 S-Adenosyl-L-homocysteine + Eltrombopag M3 (Glucuronide Conjugate) + 4 H+ + 2 NADH → 2 S-Adenosyl-L-methionine + D-glucuronate + 2 NAD+ + Sb-611855 (Intermediate Of M3) | cytosol | - | 1116051.3.1873_56.peg | -
GLC3MEACP_GLCAASE: glucuronide-conjugate of 3-methoxy-acetaminophen beta-glucuronidase | S-Adenosyl-L-methionine + glucuronide-conjugate of 3-methoxy-acetaminophen + H2O → 3-methoxy-acetaminophen + S-Adenosyl-L-homocysteine + D-glucuronate + H+ | cytosol | - | 1116051.3.1873_56.peg | -

Genes: 1116051.3.1873_56.peg, 1116051.3.2427_36.peg, 1116051.3.1716_48.peg, 1116051.3.335.peg